One subsystem of 299767.18 (emmamglass/ProbioticsAndWomensHealth), a genome-scale metabolic model of Enterobacter ludwigii: 13 reactions and 27 genes.
The model file names no subsystems; reactions are grouped by the subsystem or pathway that their identifiers have in BiGG, VMH, KEGG or MetaCyc, so a group may be only a fragment of its pathway.
Gene identifiers with a prefix, such as amed:B224_3863, appear to be sequence matches in KEGG and can belong to other species.

- D-arabino-6-Phospho-hex-3-ulose ⇌ D-fructose-6-phosphate in the cytosol. D-Arabino-Hex-3-Ulose-6-Phosphate Isomerase (EC 5.3.1.27), encoded by amed:B224_3863.
- H2O + D-fructose-1,6-bisphosphate ⇌ Phosphate + D-fructose-6-phosphate in the cytosol. Fructose-1,6-Bisphosphatase, Putative / D-Fructose-1,6-Bisphosphate 1-Phosphohydrolase, Putative / Fbpase, Putative (EC 3.1.3.11), encoded by elg:BH714_16845 or elg:BH714_14645.
- ATP + D-fructose-6-phosphate ⇌ ADP + H+ + D-fructose-1,6-bisphosphate in the cytosol. Phosphofructokinase (EC 2.7.1.11), encoded by eec:EcWSU1_04446 or elg:BH714_05365.
- Glycerone-phosphate + Glyceraldehyde3-phosphate ⇌ D-fructose-1,6-bisphosphate in the cytosol. Fructose-Bisphosphate Aldolase, Putative (EC 4.1.2.13), encoded by elg:BH714_19250 or ecln:ECNIH4_07840 or dov:DSCO28_33870 or eec:EcWSU1_03716 or elg:BH714_17135 or elg:BH714_17180.
- H4MPT + L-Serine ⇌ 5,10-Methylenetetrahydromethanopterin + H2O + Glycine in the cytosol. 5,10-methylenetetrahydromethanopterin:glycine hydroxymethyltransferase (EC 2.1.2.-, 2.1.2.1), encoded by aji:C0Z10_10315 or elg:BH714_13015.
- Coenzyme F420 + ATP + L-Glutamate → 5-O-({[(2S)-1-{[(1S)-1-carboxylato-4-{[(1S)-1-carboxylato-4-{[(1S)-1,3-dicarboxylatopropyl]amino}-4-oxobutyl]amino}-4-oxobutyl]amino}-1-oxopropan-2-yl]oxy}phosphinato)-1-deoxy-1-(8-hydroxy-2,4-dioxo-2H-pyrimido[4,5-b]quinolin-3-id-10(4H)-yl)-D-ribitol + ADP + Phosphate + H+ in the cytosol. L-glutamate:coenzyme gamma-F420-2 (ADP-forming) (EC 6.3.2.32), encoded by cman:A9D14_02485.
- CO2 + 3 H+ + Reducedferredoxin ⇌ CO + H2O + Oxidizedferredoxin in the cytosol. carbon-monoxide,water:ferredoxin oxidoreductase (EC 1.2.7.4), encoded by dhy:DESAM_22496 or dde:Dde_0476 or shal:SHALO_1293.
- Formylmethanofuran + H2O ⇌ Methanofuran + Formate in the cytosol. rxn07849 (EC 1.2.99.5), encoded by afu:AF_0433.
- S-Formylglutathione + H2O ⇌ GSH + Formate + H+ in the cytosol. S-FORMYLGLUTATHIONE-HYDROLASE-RXN (EC 3.1.2.12), encoded by eec:EcWSU1_03069.
- NADP + Formate → NADPH + CO2 in the cytosol. Formate dehydrogenase (NADP+) (EC 1.17.1.10, 1.2.1.43), encoded by gem:GM21_0673 or dgi:Desgi_3847 or dal:Dalk_2596 or chy:CHY_0733.
- S-(Hydroxymethyl)glutathione + NAD ⇌ NADH + H+ + S-Formylglutathione in the cytosol. RXN-2962 (EC 1.-.-.-, 1.1.1.284), encoded by elg:BH714_06850 or acac:EYQ97_13520.
- 7,8-didemethyl-8-hydroxy-5-deazariboflavin + lactyl-(2)-diphospho-(5')-guanosine → 10-[(2S,3S,4R)-5-{[(1S)-1-carboxylatoethyl phosphonato]oxy}-2,3,4-trihydroxypentyl]-8-hydroxy- 2,4-dioxo-2H,3H,4H,10H-pyrimido[4,5-b]quinolin-3-ide + H+ + GMP in the cytosol. (2S)-Lactyl-2-Diphospho-5'-Guanosine:7,8-Didemethyl-8-Hydroxy-5-Deazariboflavin Lactylphosphotransferase (EC 2.7.8.28), encoded by meb:Abm4_1487.
- H+ + Coenzyme F420 + H2 ⇌ Reduced coenzyme F420 in the cytosol. Hydrogen:Coenzyme F420 Oxidoreductase (EC 1.12.98.1), encoded by dfo:Dform_00936.

Genes: amed:B224_3863, elg:BH714_19250, ecln:ECNIH4_07840, dov:DSCO28_33870, eec:EcWSU1_03716, elg:BH714_17135, elg:BH714_17180, eec:EcWSU1_03069, aji:C0Z10_10315, elg:BH714_13015, cman:A9D14_02485, dhy:DESAM_22496, dde:Dde_0476, shal:SHALO_1293, gem:GM21_0673, dgi:Desgi_3847, dal:Dalk_2596, chy:CHY_0733, elg:BH714_16845, elg:BH714_14645, afu:AF_0433, elg:BH714_06850, acac:EYQ97_13520, eec:EcWSU1_04446, elg:BH714_05365, meb:Abm4_1487, dfo:Dform_00936

Subsystem: Methane metabolism